One subsystem of Methanothermobacter_A_sp_ (MetabioinfomicsLab/Sanguineti_2025_code), a genome-scale metabolic model of an organism or community that the file does not name: 4 reactions and 3 genes.

reaction | equation | compartment | EC | gene rule | PMID
L-arogenate:2-oxoglutarate aminotransferase | Oxaloacetate + Pretyrosine ⇌ L-Aspartate + Prephenate | cytosol | 2.6.1.57 | mca_mca_bin_63425_contig_11474_1425_334 or mca_mca_bin_63425_contig_180027_3_1082 | -
L-Phenylalanine:2-oxoglutarate aminotransferase | 2-Oxoglutarate + L-Phenylalanine ⇌ L-Glutamate + Phenylpyruvate | cytosol | 2.6.1.1 | mca_mca_bin_63425_contig_11474_1425_334 or mca_mca_bin_63425_contig_180027_48_1082 | -
L-Tyrosine:2-oxoglutarate aminotransferase | 2-Oxoglutarate + L-Tyrosine ⇌ L-Glutamate + p-hydroxyphenylpyruvate | cytosol | 2.6.1.1 | mca_mca_bin_63425_contig_11474_1425_334 or mca_mca_bin_63425_contig_180027_48_1082 | -
2-keto-4-methylthiobutyrate transamination | L-Glutamate + 4-methylthio 2-oxobutyrate ⇌ L-Methionine + 2-Oxoglutarate | cytosol | 2.6.1.57 | mca_mca_bin_63425_contig_11474_1425_334 or mca_mca_bin_63425_contig_180027_3_1082 | -

Subsystem: seed.pwy298